Cardiolipin Biosynthesis CL(i-13:0/a-15:0/a-25:0/i-12:0) (SMP0055682, PW056599)

Organism: Homo sapiens
Category: Disease

Summary
Cardiolipin (CL) is an important component of the inner mitochondrial membrane where it constitutes about 20% of the total lipid composition. It is essential for the optimal function of numerous enzymes that are involved in mitochondrial energy metabolism. (Wikipedia) Cardiolipin biosynthesis occurs mainly in the mitochondria, but there also exists an alternative synthesis route for CDP-diacylglycerol that takes place in the endoplasmic reticulum. This second route may supplement this pathway. All membrane-localized enzymes are coloured dark green in the image. First, dihydroxyacetone phosphate (or glycerone phosphate) from glycolysis is used by the cytosolic enzyme glycerol-3-phosphate dehydrogenase [NAD(+)] to synthesize sn-glycerol 3-phosphate. Second, the mitochondrial outer membrane enzyme glycerol-3-phosphate acyltransferase esterifies an acyl-group to the sn-1 position of sn-glycerol 3-phosphate to form 1-acyl-sn-glycerol 3-phosphate (lysophosphatidic acid or LPA). Third, the enzyme 1-acyl-sn-glycerol-3-phosphate acyltransferase converts LPA into phosphatidic acid (PA or 1,2-diacyl-sn-glycerol 3-phosphate) by esterifying an acyl-group to the sn-2 position of the glycerol backbone. PA is then transferred to the inner mitochondrial membrane to continue cardiolipin synthesis. Fourth, magnesium-dependent phosphatidate cytidylyltransferase catalyzes the conversion of PA into CDP-diacylglycerol. Fifth, CDP-diacylglycerol--glycerol-3-phosphate 3-phosphatidyltransferase synthesizes phosphatidylglycerophosphate (PGP). Sixth, phosphatidylglycerophosphatase and protein-tyrosine phosphatase dephosphorylates PGP to form phosphatidylglycerol (PG). Last, cardiolipin synthase catalyzes the synthesis of cardiolipin by transferring a phosphatidyl group from a second CDP-diacylglycerol to PG. It requires a divalent metal cation cofactor. Newly synthesized cardiolipins undergo remodeling, a process carried out by the enzyme tafazzin. A mutated tafazzin gene disrupts this post-synthetic remodeling and causes Barth syndrome (BTHS), an X-linked human disease (PMID: 16973164). BTHS patients seem to lack acyl specificity and consequently, many potential cardiolipin species can exist (PMID: 16226238).

Steps
1. NADH + Dihydroxyacetone phosphate + Hydrogen Ion => NAD + Glycerol 3-phosphate; catalysed by Glycerol-3-phosphate dehydrogenase [NAD(+)], cytoplasmic (GPD1)
2. Isotridecanoyl-CoA + Glycerol 3-phosphate => Coenzyme A + LPA(i-13:0/0:0); catalysed by Glycerol-3-phosphate acyltransferase 1, mitochondrial (GPAM)
3. LPA(i-13:0/0:0) + Anteisopentadecanoyl-CoA => Coenzyme A + PA(i-13:0/a-15:0); catalysed by 1-acyl-sn-glycerol-3-phosphate acyltransferase epsilon (AGPAT5)
4. Cytidine triphosphate + PA(i-13:0/a-15:0) => CDP-DG(i-13:0/a-15:0) + Pyrophosphate; catalysed by Phosphatidate cytidylyltransferase 2 (CDS2); EC 2.7.7.41
5. CDP-DG(i-13:0/a-15:0) + Glycerol 3-phosphate => PGP(i-13:0/a-15:0) + Cytidine monophosphate; catalysed by CDP-diacylglycerol--glycerol-3-phosphate 3-phosphatidyltransferase, mitochondrial (PGS1); EC 2.7.8.5
6. PGP(i-13:0/a-15:0) + Water => PG(i-13:0/a-15:0) + Phosphate; catalysed by Phosphatidylglycerophosphatase and protein-tyrosine phosphatase 1 (PTPMT1)
7. CDP-DG(a-25:0/i-12:0) + PG(i-13:0/a-15:0) => Cytidine monophosphate + CL(i-13:0/a-15:0/a-25:0/i-12:0); catalysed by Cardiolipin synthase (CRLS1)

Linked pathways
Glycolysis via Dihydroxyacetone phosphate

Proteins
Phosphatidate cytidylyltransferase 2 (CDS2, O95674); Cardiolipin synthase (CRLS1, Q9UJA2); CDP-diacylglycerol--glycerol-3-phosphate 3-phosphatidyltransferase, mitochondrial (PGS1, Q32NB8); Glycerol-3-phosphate acyltransferase 1, mitochondrial (GPAM, Q9HCL2); Glycerol-3-phosphate dehydrogenase [NAD(+)], cytoplasmic (GPD1, P21695); Phosphatidylglycerophosphatase and protein-tyrosine phosphatase 1 (PTPMT1, Q8WUK0); 1-acyl-sn-glycerol-3-phosphate acyltransferase epsilon (AGPAT5, Q9NUQ2)

Metabolites
Anteisopentadecanoyl-CoA; CDP-DG(a-25:0/i-12:0); CDP-DG(i-13:0/a-15:0); CL(i-13:0/a-15:0/a-25:0/i-12:0); Coenzyme A; Cytidine monophosphate; Cytidine triphosphate; Dihydroxyacetone phosphate; Glycerol 3-phosphate; Hydrogen Ion; Isotridecanoyl-CoA; LPA(i-13:0/0:0); NAD; NADH; PA(i-13:0/a-15:0); PG(i-13:0/a-15:0); PGP(i-13:0/a-15:0); Phosphate; Pyrophosphate; Water

References
PMID 16678169, PMID 21173190, PMID 22409430, PMID 18238778, PMID 16460752, PMID 24549054, PMID 7772607, PMID 14702039, PMID 17974005